Pathway: Metabolic pathways - Staphylococcus saccharolyticus (part 2 of 5)
KEGG pathway ssac01100
Organism: Staphylococcus saccharolyticus (Prokaryotes > Bacteria > Bacilli > Staphylococcus)
The steps and any description are KEGG's general ones. This genome's genes are matched to them by orthology.

PreQ1 biosynthesis, GTP => 7-Aminomethyl-7-deazaguanine (module M00988, complete in this genome)
(4) 2,5-Diamino-6-(5'-triphosphoryl-3',4'-trihydroxy-2'-oxopentyl)-amino-4-oxopyrimidine <=> 7,8-Dihydroneopterin 3'-triphosphate. Reaction R04639 (I6I31_05615), as in step 4 of module M00126.
(5) 7,8-Dihydroneopterin 3'-triphosphate <=> 6-Carboxy-5,6,7,8-tetrahydropterin. 7,8-Dihydroneopterin 3'-triphosphate + H2O <=> 6-Carboxy-5,6,7,8-tetrahydropterin + Acetaldehyde + Triphosphate (R09959, EC 4.1.2.50). Catalysed by 6-pyruvoyltetrahydropterin/6-carboxytetrahydropterin synthase: queD (I6I31_06295).
(6) 6-Carboxy-5,6,7,8-tetrahydropterin <=> 7-Carboxy-7-carbaguanine. 6-Carboxy-5,6,7,8-tetrahydropterin <=> 7-Carboxy-7-carbaguanine + Ammonia (R10002, EC 4.3.99.3). Catalysed by 7-carboxy-7-deazaguanine synthase: queE (I6I31_06290).
(7) 7-Carboxy-7-carbaguanine <=> 7-Cyano-7-carbaguanine. 2 ATP + Ammonia + 7-Carboxy-7-carbaguanine <=> 2 AMP + 2 Diphosphate + 7-Cyano-7-carbaguanine (R09978, EC 6.3.4.20). Catalysed by 7-cyano-7-deazaguanine synthase: queC (I6I31_06300).
(8) 7-Cyano-7-carbaguanine <=> 7-Aminomethyl-7-carbaguanine. 7-Aminomethyl-7-carbaguanine + 2 NADP+ <=> 7-Cyano-7-carbaguanine + 2 NADPH + 2 H+ (R07605, EC 1.7.1.13). Catalysed by 7-cyano-7-deazaguanine reductase: queF (I6I31_06385).

Shikimate pathway, phosphoenolpyruvate + erythrose-4P => chorismate (module M00022, complete in this genome)
(1) Phosphoenolpyruvate + D-Erythrose 4-phosphate <=> 2-Dehydro-3-deoxy-D-arabino-heptonate 7-phosphate. Phosphoenolpyruvate + D-Erythrose 4-phosphate + H2O <=> 2-Dehydro-3-deoxy-D-arabino-heptonate 7-phosphate + Orthophosphate (R01826, EC 2.5.1.54). Catalysed by 3-deoxy-7-phosphoheptulonate synthase / chorismate mutase: I6I31_10645.
(2) 2-Dehydro-3-deoxy-D-arabino-heptonate 7-phosphate <=> 3-Dehydroquinate. 2-Dehydro-3-deoxy-D-arabino-heptonate 7-phosphate <=> 3-Dehydroquinate + Orthophosphate (R03083, EC 4.2.3.4). Catalysed by 3-dehydroquinate synthase: I6I31_09440.
(3) 3-Dehydroquinate <=> 3-Dehydroshikimate. 3-Dehydroquinate <=> 3-Dehydroshikimate + H2O (R03084, EC 4.2.1.10). Catalysed by 3-dehydroquinate dehydratase I: I6I31_06800.
(4) 3-Dehydroshikimate <=> Shikimate. Shikimate + NADP+ <=> 3-Dehydroshikimate + NADPH + H+ (R02413, EC 1.1.1.25). Catalysed by shikimate dehydrogenase: aroE (I6I31_10040).
(5) Shikimate <=> Shikimate 3-phosphate. ATP + Shikimate <=> ADP + Shikimate 3-phosphate (R02412, EC 2.7.1.71). Catalysed by shikimate kinase: I6I31_09765.
(6) Shikimate 3-phosphate <=> 5-O-(1-Carboxyvinyl)-3-phosphoshikimate. Phosphoenolpyruvate + Shikimate 3-phosphate <=> Orthophosphate + 5-O-(1-Carboxyvinyl)-3-phosphoshikimate (R03460, EC 2.5.1.19). Catalysed by 3-phosphoshikimate 1-carboxyvinyltransferase: aroA (I6I31_09435).
(7) 5-O-(1-Carboxyvinyl)-3-phosphoshikimate <=> Chorismate. 5-O-(1-Carboxyvinyl)-3-phosphoshikimate <=> Chorismate + Orthophosphate (R01714, EC 4.2.3.5). Catalysed by chorismate synthase: aroC (I6I31_09445).

UDP-MurNAc biosynthesis, Fru-6P => UDP-MurNAc (module M00995, complete in this genome)
(1) D-Fructose 6-phosphate <=> D-Glucosamine 6-phosphate. L-Glutamine + D-Fructose 6-phosphate <=> L-Glutamate + D-Glucosamine 6-phosphate (R00768, EC 2.6.1.16). Catalysed by glutamine---fructose-6-phosphate transaminase (isomerizing): glmS (I6I31_00790).
(2) D-Glucosamine 6-phosphate <=> alpha-D-Glucosamine 1-phosphate. alpha-D-Glucosamine 1-phosphate <=> D-Glucosamine 6-phosphate (R02060, EC 5.4.2.10). Catalysed by phosphoglucosamine mutase: I6I31_00795.
(3) alpha-D-Glucosamine 1-phosphate <=> N-Acetyl-alpha-D-glucosamine 1-phosphate. Acetyl-CoA + alpha-D-Glucosamine 1-phosphate <=> CoA + N-Acetyl-alpha-D-glucosamine 1-phosphate (R05332, EC 2.3.1.157). Catalysed by bifunctional UDP-N-acetylglucosamine pyrophosphorylase / glucosamine-1-phosphate N-acetyltransferase: glmU (I6I31_05175).
(4) N-Acetyl-alpha-D-glucosamine 1-phosphate <=> UDP-N-acetyl-alpha-D-glucosamine. UTP + N-Acetyl-alpha-D-glucosamine 1-phosphate <=> Diphosphate + UDP-N-acetyl-alpha-D-glucosamine (R00416, EC 2.7.7.23). Catalysed by bifunctional UDP-N-acetylglucosamine pyrophosphorylase / glucosamine-1-phosphate N-acetyltransferase: glmU.
(5) UDP-N-acetyl-alpha-D-glucosamine <=> UDP-N-acetyl-3-(1-carboxyvinyl)-D-glucosamine. Phosphoenolpyruvate + UDP-N-acetyl-alpha-D-glucosamine <=> UDP-N-acetyl-3-(1-carboxyvinyl)-D-glucosamine + Orthophosphate (R00660, EC 2.5.1.7). Catalysed by UDP-N-acetylglucosamine 1-carboxyvinyltransferase: murA (I6I31_00535), I6I31_00655.
(6) UDP-N-acetyl-3-(1-carboxyvinyl)-D-glucosamine <=> UDP-N-acetylmuramate. UDP-N-acetylmuramate + NAD+ <=> UDP-N-acetyl-3-(1-carboxyvinyl)-D-glucosamine + NADH + H+ (R03191, EC 1.3.1.98). Catalysed by UDP-N-acetylmuramate dehydrogenase: I6I31_06435. Alternatively: UDP-N-acetylmuramate + NADP+ <=> UDP-N-acetyl-3-(1-carboxyvinyl)-D-glucosamine + NADPH + H+ (R03192, EC 1.3.1.98). Catalysed by UDP-N-acetylmuramate dehydrogenase: I6I31_06435.

Threonine biosynthesis, aspartate => homoserine => threonine (module M00018, complete in this genome)
(1) L-Aspartate <=> 4-Phospho-L-aspartate. ATP + L-Aspartate <=> ADP + 4-Phospho-L-aspartate (R00480, EC 2.7.2.4). Catalysed by aspartate kinase: I6I31_08745.
(2) 4-Phospho-L-aspartate <=> L-Aspartate 4-semialdehyde. L-Aspartate 4-semialdehyde + Orthophosphate + NADP+ <=> 4-Phospho-L-aspartate + NADPH + H+ (R02291, EC 1.2.1.11). Catalysed by aspartate-semialdehyde dehydrogenase: I6I31_09045.
(3) L-Aspartate 4-semialdehyde <=> L-Homoserine. L-Homoserine + NAD+ <=> L-Aspartate 4-semialdehyde + NADH + H+ (R01773, EC 1.1.1.3). Catalysed by homoserine dehydrogenase: I6I31_08750. Alternatively: L-Homoserine + NADP+ <=> L-Aspartate 4-semialdehyde + NADPH + H+ (R01775, EC 1.1.1.3). Catalysed by homoserine dehydrogenase: I6I31_08750.
(4) L-Homoserine <=> O-Phospho-L-homoserine. ATP + L-Homoserine <=> ADP + O-Phospho-L-homoserine (R01771, EC 2.7.1.39). Catalysed by homoserine kinase: I6I31_08760.
(5) O-Phospho-L-homoserine <=> L-Threonine. O-Phospho-L-homoserine + H2O <=> L-Threonine + Orthophosphate (R01466, EC 4.2.3.1). Catalysed by threonine synthase: I6I31_08755.

Guanine ribonucleotide biosynthesis, IMP => GDP,GTP (module M00050, complete in this genome)
(1) IMP <=> Xanthosine 5'-phosphate. IMP + NAD+ + H2O <=> Xanthosine 5'-phosphate + NADH + H+ (R01130, EC 1.1.1.205). Catalysed by IMP dehydrogenase: guaB (I6I31_04830).
(2) Xanthosine 5'-phosphate <=> GMP. ATP + Xanthosine 5'-phosphate + Ammonia <=> AMP + Diphosphate + GMP (R01230, EC 6.3.5.2). Catalysed by GMP synthase (glutamine-hydrolysing): guaA (I6I31_04835). Alternatively: ATP + Xanthosine 5'-phosphate + L-Glutamine + H2O <=> AMP + Diphosphate + GMP + L-Glutamate (R01231, EC 6.3.5.2). Catalysed by GMP synthase (glutamine-hydrolysing): guaA.
(3) GMP <=> GDP. ATP + GMP <=> ADP + GDP (R00332, EC 2.7.4.8). Catalysed by guanylate kinase: gmk (I6I31_08155).
(4) GDP <=> GTP. ATP + GDP <=> ADP + GTP (R00330, EC 2.7.4.6). Catalysed by nucleoside-diphosphate kinase: ndk.

Pyrimidine ribonucleotide biosynthesis, UMP => UDP/UTP,CDP/CTP (module M00052, complete in this genome)
(1) UMP <=> UDP. ATP + UMP <=> ADP + UDP (R00158, EC 2.7.4.22). Catalysed by uridylate kinase: I6I31_08400.
(2) UDP <=> UTP. ATP + UDP <=> ADP + UTP (R00156, EC 2.7.4.6). Catalysed by nucleoside-diphosphate kinase: ndk.
(3) UTP <=> CTP. ATP + UTP + Ammonia <=> ADP + Orthophosphate + CTP (R00571, EC 6.3.4.2). Catalysed by CTP synthase: I6I31_00670. Alternatively: ATP + UTP + L-Glutamine + H2O <=> ADP + Orthophosphate + CTP + L-Glutamate (R00573, EC 6.3.4.2). Catalysed by CTP synthase: I6I31_00670.
(4) CTP <=> CDP. ATP + CDP <=> ADP + CTP (R00570, EC 2.7.4.6). Catalysed by nucleoside-diphosphate kinase: ndk.

Pantothenate biosynthesis, valine/L-aspartate => pantothenate (module M00119, complete in this genome)
(1) L-Valine <=> 3-Methyl-2-oxobutanoic acid. L-Valine + 2-Oxoglutarate <=> 3-Methyl-2-oxobutanoic acid + L-Glutamate (R01214, EC 2.6.1.42). Catalysed by branched-chain amino acid aminotransferase: I6I31_05530.
(2) 3-Methyl-2-oxobutanoic acid <=> 2-Dehydropantoate. 5,10-Methylenetetrahydrofolate + 3-Methyl-2-oxobutanoic acid + H2O <=> Tetrahydrofolate + 2-Dehydropantoate (R01226, EC 2.1.2.11). Catalysed by 3-methyl-2-oxobutanoate hydroxymethyltransferase: panB (I6I31_02710).
(3) 2-Dehydropantoate <=> (R)-Pantoate. (R)-Pantoate + NADP+ <=> 2-Dehydropantoate + NADPH + H+ (R02472, EC 1.1.1.169). Catalysed by 2-dehydropantoate 2-reductase: I6I31_02715.
(4) New starting compound: L-Aspartate <=> beta-Alanine. L-Aspartate <=> beta-Alanine + CO2 (R00489, EC 4.1.1.11). Catalysed by aspartate 1-decarboxylase: I6I31_02700.
(5) (R)-Pantoate + beta-Alanine <=> Pantothenate. ATP + (R)-Pantoate + beta-Alanine <=> AMP + Diphosphate + Pantothenate (R02473, EC 6.3.2.1). Catalysed by pantoate--beta-alanine ligase: I6I31_02705.

Coenzyme A biosynthesis, pantothenate => CoA (module M00120, complete in this genome)
(1) Pantothenate <=> D-4'-Phosphopantothenate. ATP + Pantothenate <=> ADP + D-4'-Phosphopantothenate (R03018, EC 2.7.1.33). Catalysed by type II pantothenate kinase: coaW (I6I31_00685).
(2) D-4'-Phosphopantothenate <=> (R)-4'-Phosphopantothenoyl-L-cysteine. CTP + D-4'-Phosphopantothenate + L-Cysteine <=> CMP + Diphosphate + (R)-4'-Phosphopantothenoyl-L-cysteine (R04231, EC 6.3.2.5). Catalysed by phosphopantothenoylcysteine decarboxylase / phosphopantothenate---cysteine ligase: coaBC (I6I31_08165).
(3) (R)-4'-Phosphopantothenoyl-L-cysteine <=> Pantetheine 4'-phosphate. (R)-4'-Phosphopantothenoyl-L-cysteine <=> Pantetheine 4'-phosphate + CO2 (R03269, EC 4.1.1.36). Catalysed by phosphopantothenoylcysteine decarboxylase / phosphopantothenate---cysteine ligase: coaBC.
(4) Pantetheine 4'-phosphate <=> Dephospho-CoA. ATP + Pantetheine 4'-phosphate <=> Diphosphate + Dephospho-CoA (R03035, EC 2.7.7.3). Catalysed by pantetheine-phosphate adenylyltransferase: coaD (I6I31_07855).
(5) Dephospho-CoA <=> CoA. ATP + Dephospho-CoA <=> ADP + CoA (R00130, EC 2.7.1.24). Catalysed by dephospho-CoA kinase: I6I31_10420.

Molybdenum cofactor biosynthesis, GTP => molybdenum cofactor (module M00880, complete in this genome)
(1) GTP <=> (8S)-3',8-Cyclo-7,8-dihydroguanosine 5'-triphosphate. GTP + S-Adenosyl-L-methionine + Reduced acceptor <=> (8S)-3',8-Cyclo-7,8-dihydroguanosine 5'-triphosphate + 5'-Deoxyadenosine + L-Methionine + Acceptor (R09394, EC 4.1.99.22). Catalysed by GTP 3',8-cyclase: moaA (I6I31_01265).
(2) (8S)-3',8-Cyclo-7,8-dihydroguanosine 5'-triphosphate <=> Precursor Z. (8S)-3',8-Cyclo-7,8-dihydroguanosine 5'-triphosphate + H2O <=> Precursor Z + Diphosphate (R11372, EC 4.6.1.17). Catalysed by cyclic pyranopterin monophosphate synthase: moaC (I6I31_01295).
(3) Precursor Z <=> Molybdopterin. Precursor Z + 2 Thiocarboxy-[sulfur-carrier protein] <=> Molybdopterin + 2 Sulfur-carrier protein (R09395, EC 2.8.1.12). Catalysed by molybdopterin synthase catalytic subunit: I6I31_01280.
(4) Molybdopterin <=> Adenylated molybdopterin. ATP + Molybdopterin <=> Diphosphate + Adenylated molybdopterin (R09726, EC 2.7.7.75). Catalysed by molybdopterin adenylyltransferase: I6I31_01300.
(5) Adenylated molybdopterin <=> Molybdoenzyme molybdenum cofactor. Adenylated molybdopterin + Molybdate <=> Molybdoenzyme molybdenum cofactor + AMP + H2O (R09735, EC 2.10.1.1). Catalysed by molybdopterin molybdotransferase: I6I31_01290.

Adenine ribonucleotide biosynthesis, IMP => ADP,ATP (module M00049, complete in this genome)
(1) IMP <=> N6-(1,2-Dicarboxyethyl)-AMP. GTP + IMP + L-Aspartate <=> GDP + Orthophosphate + N6-(1,2-Dicarboxyethyl)-AMP (R01135, EC 6.3.4.4). Catalysed by adenylosuccinate synthase: I6I31_04260.
(2) N6-(1,2-Dicarboxyethyl)-AMP <=> AMP. N6-(1,2-Dicarboxyethyl)-AMP <=> Fumarate + AMP (R01083, EC 4.3.2.2). Catalysed by adenylosuccinate lyase: purB.
(3) AMP <=> ADP. ATP + AMP <=> 2 ADP (R00127, EC 2.7.4.3). Catalysed by adenylate kinase: I6I31_01075.
(4) ADP <=> ATP. ATP + NDP <=> ADP + Nucleoside triphosphate (R00331, EC 2.7.4.6). Catalysed by nucleoside-diphosphate kinase: ndk.

C1-unit interconversion, prokaryotes (module M00140, complete in this genome)
(1) Tetrahydrofolate <=> 5,10-Methylenetetrahydrofolate. 5,10-Methylenetetrahydrofolate + Glycine + H2O <=> Tetrahydrofolate + L-Serine (R00945, EC 2.1.2.1). Catalysed by glycine hydroxymethyltransferase: I6I31_00600.
(2) 5,10-Methylenetetrahydrofolate <=> 5,10-Methenyltetrahydrofolate. 5,10-Methylenetetrahydrofolate + NADP+ <=> 5,10-Methenyltetrahydrofolate + NADPH (R01220, EC 1.5.1.5). Catalysed by methylenetetrahydrofolate dehydrogenase (NADP+) / methenyltetrahydrofolate cyclohydrolase: folD (I6I31_07545).
(3) 5,10-Methenyltetrahydrofolate <=> 10-Formyltetrahydrofolate. 5,10-Methenyltetrahydrofolate + H2O <=> 10-Formyltetrahydrofolate + H+ (R01655, EC 3.5.4.9). Catalysed by methylenetetrahydrofolate dehydrogenase (NADP+) / methenyltetrahydrofolate cyclohydrolase: folD.
(4) 10-Formyltetrahydrofolate <=> Tetrahydrofolate. Tetrahydrofolate + Formate + ATP <=> ADP + Orthophosphate + 10-Formyltetrahydrofolate (R00943, EC 6.3.4.3). Catalysed by formate--tetrahydrofolate ligase: I6I31_10620.

Glycine cleavage system (module M00621, complete in this genome)
(1) Glycine + Lipoylprotein <=> [Protein]-S8-aminomethyldihydrolipoyllysine + CO2 (R03425, EC 1.4.4.2). Catalysed by glycine cleavage system P protein (glycine dehydrogenase) subunit 1: gcvPA (I6I31_09755); glycine cleavage system P protein (glycine dehydrogenase) subunit 2: gcvPB (I6I31_09750).
(2) [Protein]-S8-aminomethyldihydrolipoyllysine + Tetrahydrofolate <=> Dihydrolipoylprotein + 5,10-Methylenetetrahydrofolate + Ammonia (R04125, EC 2.1.2.10). Catalysed by glycine cleavage system T protein (aminomethyltransferase): gcvT (I6I31_09760).
(3) Dihydrolipoylprotein <=> Lipoylprotein. Dihydrolipoylprotein + NAD+ <=> Lipoylprotein + NADH + H+ (R03815, EC 1.8.1.4). Catalysed by dihydrolipoyl dehydrogenase: lpdA.
(4) From the substrate of step 2: Glycine + Tetrahydrofolate <=> Ammonia + 5,10-Methylenetetrahydrofolate. Glycine + Tetrahydrofolate + NAD+ <=> 5,10-Methylenetetrahydrofolate + Ammonia + CO2 + NADH + H+ (R01221, EC 1.4.1.27). Catalysed by glycine cleavage system P protein (glycine dehydrogenase) subunit 1: gcvPA; glycine cleavage system P protein (glycine dehydrogenase) subunit 2: gcvPB; dihydrolipoyl dehydrogenase: lpdA; glycine cleavage system T protein (aminomethyltransferase): gcvT; glycine cleavage system H protein: gcvH (I6I31_06820).

Fatty acid biosynthesis, initiation (module M00082, complete in this genome)
(1) Acetyl-CoA <=> Malonyl-CoA. ATP + Acetyl-CoA + HCO3- <=> ADP + Orthophosphate + Malonyl-CoA (R00742, EC 6.4.1.2). Catalysed by acetyl-CoA carboxylase, biotin carboxylase subunit: accC (I6I31_09690), I6I31_10070; acetyl-CoA carboxylase carboxyl transferase subunit alpha: I6I31_10470; acetyl-CoA carboxylase carboxyl transferase subunit beta: I6I31_10475; acetyl-CoA carboxylase biotin carboxyl carrier protein: accB (I6I31_09695), I6I31_10075.
(2) Malonyl-CoA <=> Malonyl-[acyl-carrier protein]. Malonyl-CoA + Acyl-carrier protein <=> CoA + Malonyl-[acyl-carrier protein] (R01626, EC 2.3.1.39). Catalysed by [acyl-carrier-protein] S-malonyltransferase: fabD (I6I31_08265).
(3) From the substrate of step 1: Acetyl-CoA <=> Acetyl-[acyl-carrier protein]. Reaction R01624. No gene is listed for this step.
(4) Acetyl-[acyl-carrier protein] + Malonyl-[acyl-carrier protein] <=> Acetoacetyl-[acp]. Reaction R04355 (fabF), as in step 1 of module M00083.
- Alternative to steps 3-4: Acetyl-CoA + Malonyl-[acyl-carrier protein] <=> Acetoacetyl-[acp]. Acetyl-CoA + Malonyl-[acyl-carrier protein] <=> Acetoacetyl-[acp] + CoA + CO2 (R10707, EC 2.3.1.180). Catalysed by 3-oxoacyl-[acyl-carrier-protein] synthase III: I6I31_07185.

Thiamine salvage pathway, HMP/HET => TMP (module M00899, complete in this genome)
(1) 5-(2-Hydroxyethyl)-4-methylthiazole <=> 4-Methyl-5-(2-phosphooxyethyl)thiazole. ATP + 5-(2-Hydroxyethyl)-4-methylthiazole <=> ADP + 4-Methyl-5-(2-phosphooxyethyl)thiazole (R04448, EC 2.7.1.50). Catalysed by hydroxyethylthiazole kinase: thiM (I6I31_00500).
(2) New starting compound: 4-Amino-5-hydroxymethyl-2-methylpyrimidine <=> 4-Amino-2-methyl-5-(phosphooxymethyl)pyrimidine. ATP + 4-Amino-5-hydroxymethyl-2-methylpyrimidine <=> ADP + 4-Amino-2-methyl-5-(phosphooxymethyl)pyrimidine (R03471, EC 2.7.1.49). Catalysed by hydroxymethylpyrimidine/phosphomethylpyrimidine kinase: thiD (I6I31_00505).
(3) 4-Amino-2-methyl-5-(phosphooxymethyl)pyrimidine <=> 4-Amino-5-hydroxymethyl-2-methylpyrimidine diphosphate. ATP + 4-Amino-2-methyl-5-(phosphooxymethyl)pyrimidine <=> ADP + 4-Amino-5-hydroxymethyl-2-methylpyrimidine diphosphate (R04509, EC 2.7.4.7). Catalysed by hydroxymethylpyrimidine/phosphomethylpyrimidine kinase: thiD.
(4) 4-Amino-5-hydroxymethyl-2-methylpyrimidine diphosphate + 4-Methyl-5-(2-phosphooxyethyl)thiazole <=> Thiamin monophosphate. 4-Amino-5-hydroxymethyl-2-methylpyrimidine diphosphate + 4-Methyl-5-(2-phosphooxyethyl)thiazole <=> Diphosphate + Thiamin monophosphate (R03223, EC 2.5.1.3). Catalysed by thiamine-phosphate pyrophosphorylase: I6I31_00495.

C10-C20 isoprenoid biosynthesis, bacteria (module M00364, complete in this genome)
(1) Dimethylallyl diphosphate + Isopentenyl diphosphate <=> Geranyl diphosphate. Dimethylallyl diphosphate + Isopentenyl diphosphate <=> Diphosphate + Geranyl diphosphate (R01658, EC 2.5.1.1). Catalysed by geranylgeranyl diphosphate synthase, type II: I6I31_09665.
(2) Geranyl diphosphate + Isopentenyl diphosphate <=> trans,trans-Farnesyl diphosphate. Geranyl diphosphate + Isopentenyl diphosphate <=> Diphosphate + trans,trans-Farnesyl diphosphate (R02003, EC 2.5.1.10). Catalysed by geranylgeranyl diphosphate synthase, type II: I6I31_09665.
(3) trans,trans-Farnesyl diphosphate + Isopentenyl diphosphate <=> Geranylgeranyl diphosphate. trans,trans-Farnesyl diphosphate + Isopentenyl diphosphate <=> Diphosphate + Geranylgeranyl diphosphate (R02061, EC 2.5.1.29). Catalysed by geranylgeranyl diphosphate synthase, type II: I6I31_09665.

UDP-Glc biosynthesis, Glc => UDP-Glc (module M00549, complete in this genome)
(1) alpha-D-Glucose <=> alpha-D-Glucose 6-phosphate. Reaction R01786 (I6I31_09800), as in step 1 of module M00001.
(2) alpha-D-Glucose 6-phosphate <=> D-Glucose 1-phosphate. D-Glucose 1-phosphate <=> alpha-D-Glucose 6-phosphate (R00959, EC 5.4.2.2). Catalysed by phosphoglucomutase: I6I31_07490.
(3) D-Glucose 1-phosphate <=> UDP-glucose. UTP + D-Glucose 1-phosphate <=> Diphosphate + UDP-glucose (R00289, EC 2.7.7.9). Catalysed by UTP--glucose-1-phosphate uridylyltransferase: galU (I6I31_02235).

Betaine biosynthesis, choline => betaine (module M00555, complete in this genome)
(1) Choline <=> Betaine aldehyde. Choline + Acceptor <=> Betaine aldehyde + Reduced acceptor (R01025, EC 1.1.99.1). Catalysed by choline dehydrogenase: betA (I6I31_02835).
(2) Betaine aldehyde <=> Betaine. Betaine aldehyde + NAD+ + H2O <=> Betaine + NADH + 2 H+ (R02565, EC 1.2.1.8). Catalysed by betaine-aldehyde dehydrogenase: betB (I6I31_02840). Alternatively: Betaine aldehyde + NADP+ + H2O <=> Betaine + NADPH + 2 H+ (R02566, EC 1.2.1.8). Catalysed by betaine-aldehyde dehydrogenase: betB.

Pyruvate oxidation, pyruvate => acetyl-CoA (module M00307, complete in this genome)
(1) Pyruvate + Thiamin diphosphate => 2-(alpha-Hydroxyethyl)thiamine diphosphate. Pyruvate + Thiamin diphosphate <=> 2-(alpha-Hydroxyethyl)thiamine diphosphate + CO2 (R00014, EC 1.2.4.1, 2.2.1.6). Catalysed by pyruvate dehydrogenase E1 component subunit alpha: pdhA (I6I31_07690); pyruvate dehydrogenase E1 component subunit beta: I6I31_07695; acetolactate synthase I/II/III large subunit: alsS (I6I31_02725); acetolactate synthase I/III small subunit: I6I31_00320.
(2) 2-(alpha-Hydroxyethyl)thiamine diphosphate + Enzyme N6-(lipoyl)lysine <=> [Dihydrolipoyllysine-residue acetyltransferase] S-acetyldihydrolipoyllysine + Thiamin diphosphate (R03270, EC 1.2.4.1). Catalysed by pyruvate dehydrogenase E1 component subunit alpha: pdhA; pyruvate dehydrogenase E1 component subunit beta: I6I31_07695.
(3) [Dihydrolipoyllysine-residue acetyltransferase] S-acetyldihydrolipoyllysine => Acetyl-CoA + Enzyme N6-(dihydrolipoyl)lysine. Acetyl-CoA + Enzyme N6-(dihydrolipoyl)lysine <=> CoA + [Dihydrolipoyllysine-residue acetyltransferase] S-acetyldihydrolipoyllysine (R02569, EC 2.3.1.12). Catalysed by pyruvate dehydrogenase E2 component (dihydrolipoyllysine-residue acetyltransferase): I6I31_07700.
- Alternative to steps 1-3: Pyruvate <=> Acetyl-CoA. Pyruvate + CoA + NAD+ <=> Acetyl-CoA + CO2 + NADH + H+ (R00209, EC 1.2.1.104). Catalysed by pyruvate dehydrogenase E1 component subunit alpha: pdhA; pyruvate dehydrogenase E1 component subunit beta: I6I31_07695; dihydrolipoyl dehydrogenase: lpdA; pyruvate dehydrogenase E2 component (dihydrolipoyllysine-residue acetyltransferase): I6I31_07700. Alternatively: 2 Reduced ferredoxin + Acetyl-CoA + CO2 + 2 H+ <=> 2 Oxidized ferredoxin + Pyruvate + CoA (R01196, EC 1.2.7.11). Catalysed by 2-oxoglutarate/2-oxoacid ferredoxin oxidoreductase subunit alpha: I6I31_08555; 2-oxoglutarate/2-oxoacid ferredoxin oxidoreductase subunit beta: I6I31_08560.
(4) Enzyme N6-(dihydrolipoyl)lysine <=> Enzyme N6-(lipoyl)lysine. Reaction R07618 (lpdA), as in step 6 of module M00009.

Arginine biosynthesis, ornithine => arginine (module M00844, complete in this genome)
(1) Carbamoyl phosphate + L-Ornithine <=> L-Citrulline. Carbamoyl phosphate + L-Ornithine <=> Orthophosphate + L-Citrulline (R01398, EC 2.1.3.3). Catalysed by ornithine carbamoyltransferase: argF (I6I31_03155), argF (I6I31_03630).
(2) L-Citrulline + L-Aspartate <=> N-(L-Arginino)succinate. ATP + L-Citrulline + L-Aspartate <=> AMP + Diphosphate + N-(L-Arginino)succinate (R01954, EC 6.3.4.5). Catalysed by argininosuccinate synthase: I6I31_07110.
(3) N-(L-Arginino)succinate <=> L-Arginine + Fumarate. N-(L-Arginino)succinate <=> Fumarate + L-Arginine (R01086, EC 4.3.2.1). Catalysed by argininosuccinate lyase: argH (I6I31_07105).

Staphyloferrin A biosynthesis, L-ornithine => staphyloferrin A (module M00876, complete in this genome)
(1) L-Ornithine <=> D-Ornithine (R00672, EC 5.1.1.12). Catalysed by ornithine racemase: I6I31_00920.
(2) D-Ornithine + Citrate <=> N5-Citryl-D-ornithine. D-Ornithine + Citrate + ATP <=> N5-Citryl-D-ornithine + AMP + Diphosphate (R12353, EC 6.3.2.58). Catalysed by D-ornithine---citrate ligase: I6I31_00935.
(3) N5-Citryl-D-ornithine + Citrate <=> Staphyloferrin A. N5-Citryl-D-ornithine + Citrate + ATP <=> Staphyloferrin A + AMP + Diphosphate (R12354, EC 6.3.2.57). Catalysed by staphyloferrin A synthase: I6I31_00925.

Lipoic acid biosynthesis, animals and bacteria, octanoyl-ACP => dihydrolipoyl-H => dihydrolipoyl-E2 (module M00883, complete in this genome)
(1) Octanoyl-[acp] <=> [Glycine cleavage system H]-N6-octanoyl-L-lysine. Octanoyl-[acp] + Glycine cleavage system H <=> [Glycine cleavage system H]-N6-octanoyl-L-lysine + Acyl-carrier protein (R12428, EC 2.3.1.181). Catalysed by lipoyl(octanoyl) transferase: I6I31_09740.
(2) [Glycine cleavage system H]-N6-octanoyl-L-lysine <=> Dihydrolipoylprotein. [Glycine cleavage system H]-N6-octanoyl-L-lysine + [Fe-S] cluster scaffold protein carrying a [4Fe-4S]2+ cluster + 2 S-Adenosyl-L-methionine + 2 Reduced [2Fe-2S] ferredoxin + 8 H+ <=> Dihydrolipoylprotein + [Fe-S] cluster scaffold protein + 2 Hydrogen sulfide + 4 Fe2+ + 2 L-Methionine + 2 5'-Deoxyadenosine + 2 Oxidized [2Fe-2S] ferredoxin (R12424, EC 2.8.1.8). Catalysed by lipoyl synthase: lipA (I6I31_06930).
(3) Dihydrolipoylprotein <=> Enzyme N6-(dihydrolipoyl)lysine. Dihydrolipoylprotein + Lipoyl-carrier protein E2 <=> Glycine cleavage system H + Enzyme N6-(dihydrolipoyl)lysine (R12432, EC 2.3.1.204). Catalysed by lipoyl-[GcvH]:protein N-lipoyltransferase: I6I31_05720.

Cysteine biosynthesis, serine => cysteine (module M00021, complete in this genome)
(1) L-Serine <=> O-Acetyl-L-serine. L-Serine + Acetyl-CoA <=> O-Acetyl-L-serine + CoA (R00586, EC 2.3.1.30). Catalysed by serine O-acetyltransferase: I6I31_03105, cysE (I6I31_05395).
(2) O-Acetyl-L-serine + Hydrogen sulfide <=> L-Cysteine. O-Acetyl-L-serine + Hydrogen sulfide <=> L-Cysteine + Acetate (R00897, EC 2.5.1.47). Catalysed by cysteine synthase: cysK (I6I31_05245).

Phosphate acetyltransferase-acetate kinase pathway, acetyl-CoA => acetate (module M00579, complete in this genome)
(1) Acetyl-CoA <=> Acetyl phosphate. Acetyl-CoA + Orthophosphate <=> CoA + Acetyl phosphate (R00230, EC 2.3.1.8). Catalysed by phosphate acetyltransferase: pta (I6I31_05715).
(2) Acetyl phosphate <=> Acetate. ATP + Acetate <=> ADP + Acetyl phosphate (R00315, EC 2.7.2.1). Catalysed by acetate kinase: I6I31_10525.

Reductive pentose phosphate cycle (Calvin cycle) (module M00165, partly present)
(1) CO2 + D-Ribulose 1,5-bisphosphate <=> 3-Phospho-D-glycerate. Reaction R00024. No gene is listed for this step.
(2) 3-Phospho-D-glycerate <=> 3-Phospho-D-glyceroyl phosphate. Reaction R01512 (I6I31_06635), as in step 7 of module M00001.
(3) 3-Phospho-D-glyceroyl phosphate <=> D-Glyceraldehyde 3-phosphate. Reaction R01061 (gap), as in step 6 of module M00001. Alternatively: Reaction R01063 (gap), as in step 6 of module M00001.
(4) D-Glyceraldehyde 3-phosphate <=> Glycerone phosphate. Reaction R01015 (I6I31_06640), as in step 5 of module M00001.
(5) D-Glyceraldehyde 3-phosphate + Glycerone phosphate <=> D-Fructose 1,6-bisphosphate. Reaction R01068 (I6I31_02785, I6I31_00660), as in step 4 of module M00001.
(6) D-Fructose 1,6-bisphosphate <=> D-Fructose 6-phosphate. D-Fructose 1,6-bisphosphate + H2O <=> D-Fructose 6-phosphate + Orthophosphate (R00762, EC 3.1.3.11). Catalysed by fructose-1,6-bisphosphatase III: I6I31_02325.
(7) D-Fructose 6-phosphate + D-Glyceraldehyde 3-phosphate <=> D-Erythrose 4-phosphate + D-Xylulose 5-phosphate. Reaction R01067 (tkt), as in step 8 of module M00004.
(8) D-Erythrose 4-phosphate + Glycerone phosphate <=> Sedoheptulose 1,7-bisphosphate. Sedoheptulose 1,7-bisphosphate <=> Glycerone phosphate + D-Erythrose 4-phosphate (R01829, EC 4.1.2.13). Catalysed by fructose-bisphosphate aldolase, class I: I6I31_02785; fructose-bisphosphate aldolase, class II: I6I31_00660.
(9) From the product of step 7: D-Erythrose 4-phosphate + D-Fructose 6-phosphate <=> Sedoheptulose 7-phosphate + D-Glyceraldehyde 3-phosphate. Reaction R08575 (I6I31_10870), as in step 7 of module M00004.
(10) From the product of step 8: Sedoheptulose 1,7-bisphosphate <=> Sedoheptulose 7-phosphate. Reaction R01845. No gene is listed for this step.
(11) Sedoheptulose 7-phosphate + D-Glyceraldehyde 3-phosphate <=> D-Ribose 5-phosphate + D-Xylulose 5-phosphate. Reaction R01641 (tkt), as in step 6 of module M00004.
(12) D-Ribose 5-phosphate <=> D-Ribulose 5-phosphate. Reaction R01056 (I6I31_01590), as in step 5 of module M00004.
(13) From the product of step 11: D-Xylulose 5-phosphate <=> D-Ribulose 5-phosphate. Reaction R01529 (I6I31_08215), as in step 4 of module M00004.
(14) D-Ribulose 5-phosphate <=> D-Ribulose 1,5-bisphosphate. Reaction R01523. No gene is listed for this step.

Reductive citrate cycle (Arnon-Buchanan cycle) (module M00173, partly present)
(1) Acetyl-CoA <=> Pyruvate. Reaction R01196 (I6I31_08555, I6I31_08560), as in the alternative to steps 1-3 of module M00307.
(2) Pyruvate <=> Phosphoenolpyruvate. ATP + Pyruvate + Orthophosphate <=> AMP + Phosphoenolpyruvate + Diphosphate (R00206, EC 2.7.9.1). Catalysed by pyruvate, orthophosphate dikinase: I6I31_02805.
(3) Phosphoenolpyruvate <=> Oxaloacetate. Reaction R00345. No gene is listed for this step.
- Alternative to steps 2-3: Pyruvate <=> Oxaloacetate. ATP + Pyruvate + HCO3- <=> ADP + Orthophosphate + Oxaloacetate (R00344, EC 6.4.1.1). Catalysed by pyruvate carboxylase: I6I31_07795.
(4) Oxaloacetate <=> (S)-Malate. Reaction R00342. No gene is listed for this step.
(5) (S)-Malate <=> Fumarate. Reaction R01082 (fumC), as in step 9 of module M00009.
(6) Fumarate <=> Succinate. Reaction R02164 (sdhA, sdhB, I6I31_07935), as in step 8 of module M00009.
(7) Succinate <=> Succinyl-CoA. Reaction R00405 (sucD, sucC), as in step 7 of module M00009.
(8) Succinyl-CoA <=> 2-Oxoglutarate. Reaction R01197 (I6I31_08555, I6I31_08560), as in the alternative to steps 4-5 of module M00009.
(9) 2-Oxoglutarate <=> Isocitrate. Reaction R00267 (icd), as in step 3 of module M00009.
(10) Isocitrate <=> cis-Aconitate. Reaction R01900 (acnA), as in step 2 of module M00009.
(11) cis-Aconitate <=> Citrate. Reaction R01325 (acnA), as in step 2 of module M00009.
(12) Citrate <=> (3S)-Citryl-CoA. Reaction R01322. No gene is listed for this step.
(13) (3S)-Citryl-CoA <=> Oxaloacetate + Acetyl-CoA. Reaction R00354. No gene is listed for this step.

Lysine biosynthesis, acetyl-DAP pathway, aspartate => lysine (module M00525, partly present)
(1) L-Aspartate <=> 4-Phospho-L-aspartate. Reaction R00480 (I6I31_08745), as in step 1 of module M00018.
(2) 4-Phospho-L-aspartate <=> L-Aspartate 4-semialdehyde. Reaction R02291 (I6I31_09045), as in step 2 of module M00018.
(3) L-Aspartate 4-semialdehyde <=> (2S,4S)-4-Hydroxy-2,3,4,5-tetrahydrodipicolinate. L-Aspartate 4-semialdehyde + Pyruvate <=> (2S,4S)-4-Hydroxy-2,3,4,5-tetrahydrodipicolinate + H2O (R10147, EC 4.3.3.7). Catalysed by 4-hydroxy-tetrahydrodipicolinate synthase: I6I31_09050.
(4) (2S,4S)-4-Hydroxy-2,3,4,5-tetrahydrodipicolinate <=> 2,3,4,5-Tetrahydrodipicolinate. 2,3,4,5-Tetrahydrodipicolinate + NAD+ + H2O <=> (2S,4S)-4-Hydroxy-2,3,4,5-tetrahydrodipicolinate + NADH + H+ (R04198, EC 1.17.1.8). Catalysed by 4-hydroxy-tetrahydrodipicolinate reductase: I6I31_09055. Alternatively: 2,3,4,5-Tetrahydrodipicolinate + NADP+ + H2O <=> (2S,4S)-4-Hydroxy-2,3,4,5-tetrahydrodipicolinate + NADPH + H+ (R04199, EC 1.17.1.8). Catalysed by 4-hydroxy-tetrahydrodipicolinate reductase: I6I31_09055.
(5) 2,3,4,5-Tetrahydrodipicolinate <=> N-Acetyl-L-2-amino-6-oxopimelate. 2,3,4,5-Tetrahydrodipicolinate + Acetyl-CoA + H2O <=> N-Acetyl-L-2-amino-6-oxopimelate + CoA (R04364, EC 2.3.1.89). Catalysed by tetrahydrodipicolinate N-acetyltransferase: dapD (I6I31_09060).
(6) N-Acetyl-L-2-amino-6-oxopimelate <=> N6-Acetyl-LL-2,6-diaminoheptanedioate. N6-Acetyl-LL-2,6-diaminoheptanedioate + 2-Oxoglutarate <=> N-Acetyl-L-2-amino-6-oxopimelate + L-Glutamate (R04467, EC 2.6.1.-). Catalysed by aminotransferase: I6I31_07455.
(7) N6-Acetyl-LL-2,6-diaminoheptanedioate <=> LL-2,6-Diaminoheptanedioate. Reaction R02733. No gene is listed for this step.
(8) LL-2,6-Diaminoheptanedioate <=> meso-2,6-Diaminoheptanedioate. Reaction R02735. No gene is listed for this step.
(9) meso-2,6-Diaminoheptanedioate <=> L-Lysine. meso-2,6-Diaminoheptanedioate <=> L-Lysine + CO2 (R00451, EC 4.1.1.20). Catalysed by diaminopimelate decarboxylase: lysA (I6I31_09075).

Heme biosynthesis, plants and bacteria, glutamate => heme (module M00121, partly present)
(1) L-Glutamate <=> L-Glutamyl-tRNA(Glu). tRNA(Glu) + L-Glutamate + ATP <=> L-Glutamyl-tRNA(Glu) + Diphosphate + AMP (R05578, EC 6.1.1.24). Catalysed by nondiscriminating glutamyl-tRNA synthetase: I6I31_05390.
(2) L-Glutamyl-tRNA(Glu) <=> (S)-4-Amino-5-oxopentanoate. L-Glutamyl-tRNA(Glu) + NADPH + H+ <=> (S)-4-Amino-5-oxopentanoate + tRNA(Glu) + NADP+ (R04109, EC 1.2.1.70). Catalysed by glutamyl-tRNA reductase: I6I31_10345.
(3) (S)-4-Amino-5-oxopentanoate <=> 5-Aminolevulinate. 5-Aminolevulinate <=> (S)-4-Amino-5-oxopentanoate (R02272, EC 5.4.3.8). Catalysed by glutamate-1-semialdehyde 2,1-aminomutase: hemL (I6I31_10325), I6I31_11295.
(4) 5-Aminolevulinate <=> Porphobilinogen. 2 5-Aminolevulinate <=> Porphobilinogen + 2 H2O (R00036, EC 4.2.1.24). Catalysed by porphobilinogen synthase: hemB (I6I31_10330).
(5) Porphobilinogen <=> Hydroxymethylbilane. 4 Porphobilinogen + H2O <=> Hydroxymethylbilane + 4 Ammonia (R00084, EC 2.5.1.61). Catalysed by hydroxymethylbilane synthase: hemC (I6I31_10335).
(6) Hydroxymethylbilane <=> Uroporphyrinogen III. Reaction R03165. No gene is listed for this step.
